Alternate Carbon Metabolism in Cetobacterium somerae ATCC BAA 474
Subsystem of EMBL GEMs Cetobacterium somerae ATCC BAA 474, a genome-scale metabolic model of Cetobacterium somerae ATCC BAA 474. It holds 88 reactions and 78 genes.
The model file names no subsystems; reactions are grouped by the subsystem or pathway that their identifiers have in BiGG, VMH, KEGG or MetaCyc, so a group may be only a fragment of its pathway.

- (S)-Propane-1,2-diol [extracellular space] <-> (S)-Propane-1,2-diol [cytosol]. S-Propane-1,2-diol facilitated transport, no gene assigned.
- H+ + L-Lactaldehyde + NADH <-> (S)-Propane-1,2-diol + NAD+ in the cytosol. Lacaldehyde reductase (S-propane-1,2-diol forming) (EC 1.1.1.77), encoded by WP_023050611.1.
- 5-Dehydro-D-gluconate + H+ + NADPH <-> D-Gluconate + NADP+ in the cytosol. 5-dehydro-D-gluconate reductase (EC 1.1.1.69), no gene assigned.
- D-Ribulose 5-phosphate <-> D-Arabinose 5-phosphate in the cytosol. Arabinose-5-phosphate isomerase (EC 5.3.1.13), encoded by WP_023051211.1.
- Arbutin 6-phosphate + H2O -> D-Glucose 6-phosphate + Hydroquinone in the cytosol. Arbutin 6-phosphate glucohydrolase (EC 3.2.1.86), encoded by WP_023051944.1 or WP_023051976.1 or WP_040406245.1.
- D-Glucose 1-phosphate <-> D-Glucose 6-phosphate in the cytosol. Phosphoglucomutase (EC 5.4.2.5), encoded by WP_023051694.1.
- Acetoacetate + Acetyl-CoA -> Acetoacetyl-CoA + Acetate in the cytosol. Acetyl-CoA:acetoacetyl-CoA transferase (EC 2.8.3.8), encoded by MKD34_RS03750 and WP_023051637.1.
- N-acetylmuramate 6-phosphate + H2O -> N-Acetyl-D-glucosamine 6-phosphate + D-Lactate in the cytosol. N-acetylmuramate 6-phosphate hydrolase (EC 4.2.1.126), encoded by WP_040406583.1.
- N-Acetyl-D-glucosamine 6-phosphate + H2O -> Acetate + D-Glucosamine 6-phosphate in the cytosol. N-acetylglucosamine-6-phosphate deacetylase (EC 3.5.1.25), encoded by WP_023050689.1.
- D-Glucosamine 6-phosphate + H2O -> D-Fructose 6-phosphate + Ammonium in the cytosol. Glucosamine-6-phosphate deaminase (EC 3.5.99.6), encoded by WP_023049860.1 or WP_023050690.1.
- D-Fructose 6-phosphate + H2O -> D-Fructose + Phosphate in the cytosol. D-fructose 6-phosphate phosphatase, encoded by WP_023049824.1.
- ATP + D-Fructose -> ADP + D-Fructose 6-phosphate + H+ in the cytosol. Hexokinase (D-fructose:ATP) (EC 2.7.1.4), encoded by WP_040407776.1.
- D-Mannose 6-phosphate <-> D-Fructose 6-phosphate in the cytosol. Mannose-6-phosphate isomerase (EC 5.3.1.8), encoded by WP_023052213.1 or WP_040406131.1.
- N-Acetyl-D-mannosamine 6-phosphate <-> N-Acetyl-D-glucosamine 6-phosphate in the cytosol. N-acetylmannosamine 6-phosphate epimerase (EC 5.1.3.9), encoded by WP_023052170.1.
- N-Acetylneuraminate -> N-Acetyl-D-mannosamine + Pyruvate in the cytosol. N-Acetylneuraminate lyase (EC 4.1.3.3), encoded by WP_040406735.1.
- N-Acetyl-D-mannosamine + ATP -> N-Acetyl-D-mannosamine 6-phosphate + ADP + H+ in the cytosol. N-acetyl-D-mannosamine kinase (EC 2.7.1.60), encoded by WP_023050163.1.
- D-Glyceraldehyde + H+ + NADH <-> Glycerol + NAD+ in the cytosol. Alcohol dehydrogenase (glycerol) (EC 1.1.1.72), encoded by WP_040407349.1.
- Glycerol + NAD+ -> Dihydroxyacetone + H+ + NADH in the cytosol. Glycerol dehydrogenase (EC 1.1.1.6), encoded by WP_023050390.1 or WP_023052119.1.
- Dihydroxyacetone + Phosphoenolpyruvate -> Dihydroxyacetone phosphate + Pyruvate in the cytosol. Dihydroxyacetone phosphotransferase (EC 2.7.1.121), encoded by WP_023050031.1 and MKD34_RS00010 and WP_023050353.1 and WP_023050354.1 and WP_023050355.1.
- Dihydroxyacetone phosphate + H2O -> Dihydroxyacetone + Phosphate in the cytosol. Alkaline phosphatase (EC 3.1.3.2), encoded by WP_023050917.1.
- Glycerol 3-phosphate + NADP+ <-> Dihydroxyacetone phosphate + H+ + NADPH in the cytosol. Glycerol-3-phosphate dehydrogenase (NADP) (EC 1.1.1.94), encoded by WP_023049565.1.
- D-Tagatose 1,6-biphosphate <-> Dihydroxyacetone phosphate + Glyceraldehyde 3-phosphate in the cytosol. Tagatose-bisphosphate aldolase (EC 4.1.2.40), no gene assigned.
- ATP + Glycerol -> ADP + Glycerol 3-phosphate + H+ in the cytosol. Glycerol kinase (EC 2.7.1.30), encoded by WP_023051025.1.
- Glycerol 3-phosphate + H2O -> Glycerol + Phosphate in the cytosol. Glycerol-3-phosphatase (EC 3.1.3.21), encoded by WP_023049824.1.
- NAD+ + Butanol <-> Butanal + H+ + NADH in the cytosol. Alcohol dehydrogenase (butanol) (EC 1.1.1, 1.1.1.-), encoded by WP_023051814.1 or WP_040407349.1.
- Allantoate + 2 H+ + 2 H2O -> CO2 + 2 Ammonium + (-)-Ureidoglycolate in the cytosol. Allantoate amidohydrolase (EC 3.5.3.9), encoded by WP_023050189.1.
- D-Altronate -> 2-Dehydro-3-deoxy-D-gluconate + H2O in the cytosol. Altronate hydrolase (EC 4.2.1.7), encoded by WP_023051985.1.
- 2-Dehydro-3-deoxy-D-gluconate + ATP -> 2-Dehydro-3-deoxy-D-gluconate 6-phosphate + ADP + H+ in the cytosol. 2-dehydro-3-deoxygluconokinase (EC 2.7.1.45), encoded by WP_023052107.1.
- D Arabinose <-> D-Ribulose in the cytosol. L-fucose isomerase (EC 5.3.1.3), encoded by WP_040407384.1.
- H2O + 6pgg c -> D-Glucose 6-phosphate + D-Glucose in the cytosol. 6-phospho-beta-glucosidase, encoded by WP_023051944.1 or WP_023051976.1.
- Acetyl-CoA + Butyrate (n-C4:0) -> Acetate + Butanoyl-CoA in the cytosol. Acetyl-CoA:butyrate-CoA transferase (EC 2.8.3.8), encoded by MKD34_RS03750 and WP_023051637.1.
- H2O + Cyclic diguanosine monophosphate -> H+ + 5-Phosphoguanylyl(3->5)guanosine in the cytosol. 3,5-cyclic-nucleotide phosphodiesterase, encoded by WP_023049967.1 or WP_023050213.1 or WP_023050614.1 or WP_040406129.1 or WP_040407186.1 or WP_084537695.1.
- Cytidine + H2O -> Cytosine + D-Ribose in the cytosol. Cytidine hydrolase (EC 3.2.2.8), encoded by WP_040407208.1.
- ATP + D-Ribose -> ADP + H+ + Alpha-D-Ribose 5-phosphate in the cytosol. Ribokinase (EC 2.7.1.15), encoded by WP_023050701.1 or WP_023051274.1 or WP_040406973.1.
- Alpha-D-Ribose 1-phosphate <-> Alpha-D-Ribose 5-phosphate in the cytosol. Phosphopentomutase (EC 5.4.2, 5.4.2.2, 5.4.2.7), encoded by WP_023051675.1.
- H2O + Alpha-D-Ribose 5-phosphate -> Phosphate + D-Ribose in the cytosol. Ribose 5-phosphate phosphatase, encoded by WP_023049824.1.
- Diacetylchitobiose-6-phosphate + H2O -> N-Acetyl-D-glucosamine + N-Acetyl-D-glucosamine 6-phosphate in the cytosol. Diacetylchitobiose-6-phosphate hydrolase, no gene assigned.
- ATP + Deoxyribose -> 2-Deoxy-D-ribose 5-phosphate + ADP + H+ in the cytosol. Deoxyribokinase (EC 2.7.1.15), encoded by WP_023049989.1 or WP_023051274.1 or WP_040406973.1.
- 2-Deoxy-D-ribose 5-phosphate -> Acetaldehyde + Glyceraldehyde 3-phosphate in the cytosol. Deoxyribose-phosphate aldolase (EC 4.1.2.4), encoded by WP_023050324.1.
- Acetaldehyde + H2O + NAD+ -> Acetate + 2 H+ + NADH in the cytosol. Aldehyde dehydrogenase (acetaldehyde, NAD) (EC 1.2.1.5), encoded by WP_023050611.1.
- 2-Deoxy-D-ribose 1-phosphate <-> 2-Deoxy-D-ribose 5-phosphate in the cytosol. Phosphopentomutase 2 (deoxyribose) (EC 5.4.2.7), encoded by WP_023051675.1.
- H2O + Sucrose 6-phosphate -> D-Fructose + D-Glucose 6-phosphate in the cytosol. Beta-fructofuranosidase (EC 3.2.1.26), encoded by WP_023049781.1 or WP_023051966.1.
- ATP + D-Fructose 1-phosphate -> ADP + D-Fructose 1,6-bisphosphate + H+ in the cytosol. Fructose-1-phosphate kinase (EC 2.7.1.56), encoded by WP_023051021.1.
- D-Galactarate -> 5-Dehydro-4-deoxy-D-glucarate + H2O in the cytosol. Galactarate dehydratase (EC 4.2.1.42), encoded by WP_023051360.1.
- 5-Dehydro-4-deoxy-D-glucarate -> 2-Hydroxy-3-oxopropanoate + Pyruvate in the cytosol. 5-dehydro-4-deoxyglucarate aldolase (EC 4.1.2.20), no gene assigned.
- 2-Hydroxy-3-oxopropanoate + H+ + NADH <-> (R)-Glycerate + NAD+ in the cytosol. Tartronate semialdehyde reductase (EC 1.1.1.60), encoded by WP_023051362.1.
- H2O + Melibiose -> D-Galactose + D-Glucose in the cytosol. A-galactosidase (melibiose) (EC 3.2.1.22), encoded by WP_023049775.1 or WP_023052097.1 or WP_023052466.1.
- ATP + D-Galactose <-> ADP + Alpha-D-Galactose 1-phosphate + H+ in the cytosol. Galactokinase (EC 2.7.1.6), encoded by WP_023050360.1.
- Alpha-D-Galactose 1-phosphate + UDPglucose <-> D-Glucose 1-phosphate + UDPgalactose in the cytosol. UDPglucose--hexose-1-phosphate uridylyltransferase (EC 2.7.7.12), no gene assigned.
- Maltoheptaose + Phosphate <-> D-Glucose 1-phosphate + Maltohexaose in the cytosol. Maltodextrin phosphorylase (maltoheptaose) (EC 2.4.1.1), no gene assigned.
- Maltose + Maltohexaose -> D-Glucose + Maltoheptaose in the cytosol. Amylomaltase (maltohexaose) (EC 2.4.1.25), encoded by WP_023049679.1.
- H2O + Maltoheptaose -> D-Glucose + Maltohexaose in the cytosol. Maltodextrin glucosidase (maltoheptaose) (EC 3.2.1.20), encoded by WP_023052097.1.
- H2O + Maltohexaose -> D-Glucose + Maltopentaose in the cytosol. Maltodextrin glucosidase (maltohexaose) (EC 3.2.1.20), encoded by WP_023052097.1.
- Maltose + Maltopentaose -> D-Glucose + Maltohexaose in the cytosol. Amylomaltase (maltopentaose) (EC 2.4.1.25), encoded by WP_023049679.1.
- H2O + Maltopentaose -> D-Glucose + Maltotetraose in the cytosol. Maltodextrin glucosidase (maltopentaose) (EC 3.2.1.74), encoded by WP_023052097.1.
- Maltose + Maltotetraose -> D-Glucose + Maltopentaose in the cytosol. Amylomaltase (maltotetraose) (EC 2.4.1.25), encoded by WP_023049679.1.
- H2O + Maltotetraose -> D-Glucose + Maltotriose in the cytosol. Maltodextrin glucosidase (maltotetraose), encoded by WP_023052097.1.
- Maltose + Maltotriose -> D-Glucose + Maltotetraose in the cytosol. Amylomaltase (maltotriose) (EC 2.4.1.25), encoded by WP_023049679.1.
- H2O + Maltotriose -> D-Glucose + Maltose in the cytosol. Maltodextrin glucosidase (maltotriose) (EC 3.2.1.20), encoded by WP_023052097.1.
- UDPglucose <-> UDPgalactose in the cytosol. UDPglucose 4-epimerase (EC 5.1.3.2), encoded by galE.
- D-Glucarate -> 5-Dehydro-4-deoxy-D-glucarate + H2O in the cytosol. Glucarate dehydratase (EC 4.2.1.40), encoded by WP_023051361.1.
- Galactitol 1-phosphate + NAD+ <-> H+ + NADH + D-Tagatose 6-phosphate in the cytosol. Galactitol-1-phosphate dehydrogenase (EC 1.1.1.251, 1.1.1.), no gene assigned.
- ATP + D-Tagatose 6-phosphate -> ADP + H+ + D-Tagatose 1,6-biphosphate in the cytosol. Phosphofructokinase (EC 2.7.1.56), encoded by WP_023049862.1 or pfkA.
- D-Glucuronate <-> D-Fructuronate in the cytosol. Glucuronate isomerase (D-glucuronate) (EC 5.3.1.12), encoded by WP_040406246.1.
- D-Mannonate + NAD+ <-> D-Fructuronate + H+ + NADH in the cytosol. Mannonate oxidoreductase (EC 1.1.1.57), encoded by WP_023050468.1.
- D-Galacturonate <-> D-Tagaturonate in the cytosol. Glucuronate isomerase (D-galacturonate) (EC 5.3.1.12), encoded by WP_040406246.1.
- D-Altronate + NAD+ <-> H+ + NADH + D-Tagaturonate in the cytosol. Tagaturonate reductase (EC 1.1.1.58), encoded by WP_023051986.1.
- H+ + Hydroxypyruvate + NADH -> (R)-Glycerate + NAD+ in the cytosol. Hydroxypyruvate reductase (NADH) (EC 1.1.1.81), encoded by WP_023050603.1.
- Acetyl-CoA + Hexanoate (n-C6:0) -> Acetate + Hexanoyl-CoA (n-C6:0CoA) in the cytosol. Acetyl-CoA:hexanoate-CoA transferase (EC 2.8.3.8), encoded by MKD34_RS03750 and WP_023051637.1.
- 5-Dehydro-D-gluconate + H+ + NADH <-> L-Idonate + NAD+ in the cytosol. L-idonate 5-dehydrogenase (EC 1.1.1.366), no gene assigned.
- Myo-Inositol + NADP+ <-> H+ + NADPH + 2-Inosose in the cytosol. Ketoinositol reductase, encoded by WP_023050376.1.
- H2O + Lactose -> D-Galactose + D-Glucose in the cytosol. B-galactosidase (EC 3.2.1.23), encoded by WP_023051384.1 or WP_051364144.1.
- H2O + L-Lactaldehyde + NAD+ -> 2 H+ + L-Lactate + NADH in the cytosol. Lactaldehyde dehydrogenase (EC 1.2.1.22), encoded by WP_023051814.1.
- H2O + 2(alpha-D-Mannosyl-6-phosphate)-D-glycerate -> (R)-Glycerate + D-Mannose 6-phosphate in the cytosol. 2-O-alpha-mannosyl-6-phosphate-D-glycerate hydrolase (EC 3.2.1.170), encoded by WP_023050453.1.
- H2O + D-Mannose 6-phosphate -> D-Mannose + Phosphate in the cytosol. Mannose 6-phosphate phosphatase, encoded by WP_023049824.1.
- ATP + D-Mannose -> ADP + H+ + D-Mannose 6-phosphate in the cytosol. Hexokinase (D-mannose:ATP) (EC 2.7.1.7), no gene assigned.
- D-Mannonate -> 2-Dehydro-3-deoxy-D-gluconate + H2O in the cytosol. D-mannonate hydrolyase (EC 4.2.1.8), encoded by WP_023050469.1.
- 2-Oxobutanoate + CoA -> Formate + Propanoyl-CoA in the cytosol. 2-Oxobutanoate formate lyase (EC 2.3.1.54), encoded by WP_023050968.1 or (WP_023050967.1 and WP_023050968.1).
- Formyl-CoA + Oxalate <-> Formate + Oxalyl-CoA in the cytosol. Formyl-CoA Transferase (EC 2.8.3.16), no gene assigned.
- H+ + Oxalyl-CoA -> CO2 + Formyl-CoA in the cytosol. Oxalyl-CoA decarboxylase (EC 4.1.1.8), encoded by WP_023052036.1.
- 2-Oxobutanoate + CoA + Ferredoxin (oxidized form 4:2) <-> CO2 + H+ + Propanoyl-CoA + Ferredoxin (reduced form 4:2) in the cytosol. Pyruvate synthase, no gene assigned.
- Phosphate + Propanoyl-CoA -> CoA + Propanoyl phosphate in the cytosol. Phosphate acetyltransferase (EC 2.3.1.8), encoded by WP_040407388.1.
- ADP + Propanoyl phosphate <-> ATP + Propionate (n-C3:0) in the cytosol. Propionate kinase (EC 2.7.2.15), encoded by MKD34_RS02415.
- 2-Phosphoglycolate + H2O -> Glycolate + Phosphate in the cytosol. Phosphoglycolate phosphatase (EC 3.1.3.18), encoded by WP_023050187.1.
- H2O + Sucrose -> D-Fructose + D-Glucose in the cytosol. Sucrose hydrolyzing enzyme (EC 3.2.1.48), encoded by WP_023049781.1.
- H2O + Alpha,alpha'-Trehalose 6-phosphate -> D-Glucose 6-phosphate + D-Glucose in the cytosol. Trehalose-6-phosphate hydrolase (EC 3.2.1.93), encoded by WP_023052437.1.
- H2O + Trehalose -> 2 D-Glucose in the periplasm. Alpha,alpha-trehalase (periplasm) (EC 3.2.1.28), no gene assigned.
- H2O + Uridine -> D-Ribose + Uracil in the cytosol. Uridine hydrolase (EC 3.2.2.3), encoded by WP_040407208.1.

Genes: WP_023051211.1, WP_023051944.1, WP_023051976.1, WP_040406245.1, MKD34_RS03750, WP_023051637.1, WP_040406583.1, WP_040406735.1, WP_023050689.1, WP_040407349.1, WP_023051814.1, WP_023050611.1, WP_023050917.1, WP_023050189.1, WP_023051985.1, WP_023049679.1, WP_023052170.1, WP_023050163.1, WP_040407384.1, WP_023049967.1, WP_023050213.1, WP_023050614.1, WP_040406129.1, WP_040407186.1, WP_084537695.1, WP_040407208.1, WP_023052107.1, WP_023050031.1, MKD34_RS00010, WP_023050353.1, WP_023050354.1, WP_023050355.1, WP_023049989.1, WP_023051274.1, WP_040406973.1, WP_023050324.1, WP_023049824.1, WP_023049781.1, WP_023051966.1, WP_023051021.1, WP_023049565.1, WP_023049860.1, WP_023050690.1, WP_023051360.1, WP_023050360.1, WP_023049775.1, WP_023052097.1, WP_023052466.1, WP_023051361.1, WP_023050390.1, WP_023052119.1, WP_023051025.1, WP_040406246.1, WP_040407776.1, WP_023050603.1, WP_023050376.1, WP_023051384.1, WP_051364144.1, WP_023052213.1, WP_040406131.1, WP_023050468.1, WP_023050453.1, WP_023050469.1, WP_023050968.1, WP_023050967.1, WP_023052036.1, WP_023049862.1, pfkA, WP_023050187.1, WP_023051694.1, MKD34_RS02415, WP_023051675.1, WP_040407388.1, WP_023050701.1, WP_023051986.1, WP_023052437.1, WP_023051362.1, galE